One subsystem of Path2Models BMID000000141214, a genome-scale metabolic model of Amoebophilus asiaticus (strain 5a2): 6 reactions and 3 genes.
The model assigns no subsystems; reactions are grouped by the KEGG pathway of their KEGG reaction, so a group may be only a fragment of its pathway. Arrows are two-way because the pipeline did not curate directions.

reaction | equation | compartment | EC | gene rule | PMID
R04951 | H2O + R-S-Cysteinylglycine <=> S-alkyl-L-cysteine + glycine | intracellular | 3.4.11.1, 3.4.11.2, 3.4.11.23, 3.4.13.- | Aasi_1946 | -
L-cysteinylglycine dipeptidase | H2O + L-cysteinylglycine <=> glycine + L-cysteine zwitterion | intracellular | 3.4.11.1, 3.4.11.2, 3.4.11.23, 3.4.13.-, 3.4.13.18, 3.4.13.3 | Aasi_1946 | -
2'-deoxyribonucleoside-diphosphate:tryparedoxin-disulfide 2'-oxidoreductase | H2O + 2'-deoxyribonucleoside diphosphate + Tryparedoxin disulfide <=> ribonucleoside diphosphate + Tryparedoxin | intracellular | 1.17.4.1 | Aasi_0535 or Aasi_0536 | -
2'-deoxyribonucleoside-diphosphate:trypanothione-disulfide 2'-oxidoreductase | H2O + 2'-deoxyribonucleoside diphosphate + trypanothione disulfide(1+) <=> trypanothione(1+) + ribonucleoside diphosphate | intracellular | 1.17.4.1 | Aasi_0535 or Aasi_0536 | -
trypanathione:NADP+ oxidoreductase | H(+) + trypanothione disulfide(1+) + NADPH <=> trypanothione(1+) + NADP(+) | intracellular | 1.8.1.12 | Aasi_0535 or Aasi_0536 | -
trypanothione:hydroperoxide oxidoreductase | H2O + trypanothione disulfide(1+) + a primary alcohol <=> trypanothione(1+) + alkyl hydroperoxide | intracellular | 1.11.1.15 | Aasi_0535 or Aasi_0536 | -

Subsystem: Glutathione metabolism